# Nonribosomal peptide structures - Lactococcus lactis subsp. lactis Il1403
KEGG pathway lla01054
Organism: Lactococcus lactis subsp. lactis Il1403 (Prokaryotes > Bacteria > Bacilli > Lactococcus)
Genes are placed on KEGG's reference pathway by orthology. The organism may not use every step.
Class: Metabolism > Metabolism of terpenoids and polyketides

Genes:
racD (L92665): aspartate racemase [K01779; EC 5.1.1.13]
